GCA_040096145.1 (dienerlab/2026_strain_course): glutathione-glutaredoxin redox reactions
Organism: an organism or community that the file does not name
3 reactions and 1 gene.

- 2 GSH + Insulin <=> Oxidized glutathione + Insulin dithiol in the cytosol. Glutathione:protein-disulfide oxidoreductase (EC 1.8.4.2), encoded by JBBMFH010000028_1_4.
- Oxidized glutathione + Protein dithiol <=> 2 GSH + Protein disulfide in the cytosol. Glutathione:protein-disulfide oxidoreductase (EC 1.8.4.2), encoded by JBBMFH010000028_1_4.
- 2 GSH + glutaredoxin (oxidized) <=> Oxidized glutathione + glutaredoxin (reduced) in the cytosol. glutaredoxin reductase (EC 1.8.4.2), encoded by JBBMFH010000028_1_4.